Arachidonic acid metabolism in Prevotella sp. CAG:604 (metagenomic species pangenome msp_0091)
Subsystem of Gut microbiome atlas model msp_0091, a genome-scale metabolic model of Prevotella sp. CAG:604 (metagenomic species pangenome msp_0091). It holds 13 reactions.
The model file names no subsystems; reactions are grouped by the subsystem or pathway that their identifiers have in BiGG, VMH, KEGG or MetaCyc, so a group may be only a fragment of its pathway.

reaction | equation | compartment | EC | gene rule | PMID
rxn01941: (5Z,13E)-(15S)-9alpha,11alpha,15-Trihydroxyprosta-5,13- | NADH + H+ + 15-Keto-PGF2a → NAD + PGF2a | cytosol | 1.1.1.196, 1.1.1.141 | - | -
rxn04840: Glutathione: 5-HPETE oxidoreductase | 2 GSH + 5(S)-HPETE → H2O + Oxidized glutathione + 5-HETE | cytosol | 1.11.1.9 | - | -
rxn04841: Glutathione: 15-HPETE oxidoreductase | 2 GSH + 15(S)-HPETE → H2O + Oxidized glutathione + 15(S)-HETE | cytosol | 1.11.1.9 | - | -
rxn04848 | 15(S)-HPETE → 15H-11,12-EETA | cytosol | 1.14.14.1 | - | -
rxn04850 | H2O + 15H-11,12-EETA → 11,12,15-THETA | cytosol | 1.14.14.1 | - | -
rxn04849 | 15(S)-HPETE → 11H-14,15-EETA | cytosol | 1.14.14.1 | - | -
rxn04851 | H2O + 11H-14,15-EETA → 11,14,15-THETA | cytosol | 1.14.14.1 | - | -
rxn04852 | NADPH + O2 + H+ + Arachidonate → H2O + NADP + 19(S)-HETE | cytosol | 1.14.14.1 | - | -
rxn04854 | NADPH + O2 + H+ + Arachidonate → H2O + NADP + 14,15-EET | cytosol | 1.14.14.1 | - | -
rxn04856 | NADPH + O2 + H+ + Arachidonate → H2O + NADP + 11,12-EET | cytosol | 1.14.14.1 | - | -
rxn04857 | NADPH + O2 + H+ + Arachidonate → H2O + NADP + 8,9-EET | cytosol | 1.14.14.1 | - | -
rxn04858 | NADPH + O2 + H+ + Arachidonate → H2O + NADP + 5,6-EET | cytosol | 1.14.14.1 | - | -
rxn04860 | NADPH + O2 + H+ + Arachidonate → H2O + NADP + 16(R)-HETE | cytosol | 1.14.14.1 | - | -